172827.0 (lanl/friendlyNets): Cysteine and methionine metabolism
Organism: Meiothermus taiwanensis
22 reactions and 17 genes.
The model file names no subsystems; reactions are grouped by the subsystem or pathway that their identifiers have in BiGG, VMH, KEGG or MetaCyc, so a group may be only a fragment of its pathway.

reaction | equation | compartment | EC | gene rule | PMID
rxn00423_c0: acetyl-CoA:L-serine O-acetyltransferase | Acetyl-CoA + L-Serine => CoA + O-Acetyl-L-serine | cytosol | 2.3.1.30 | WP_223299583.1 or WP_027888527.1 or WP_223299582.1 | -
rxn00649_c0: O3-acetyl-L-serine:hydrogen-sulfide 2-amino-2-carboxyethyltransferase | H2S + O-Acetyl-L-serine => Acetate + L-Cysteine | cytosol | 2.5.1.47, 2.5.1.65 | WP_027886677.1 | -
rxn02302_c0: O-Acetyl-L-homoserine succinate-lyase (adding cysteine) | L-Cysteine + O-Acetyl-L-homoserine <=> Acetate + H+ + Cystathionine | cytosol | 2.5.1.48 | WP_027888892.1 | -
rxn28338_c0: RXN-721 | L-Cysteine + O-Acetyl-L-homoserine <=> (2R)-2-azaniumyl-4-{[(2R)-2-azaniumyl-2-carboxylatoethyl]sulfanyl}butanoate + Acetate + H+ | cytosol | - | WP_027888892.1 | -
rxn15395_c0: O-Succinyl-L-homoserine succinate-lyase (adding cysteine) | L-Cysteine + O-Succinyl-L-homoserine <=> Succinate + H+ + (2R)-2-azaniumyl-4-{[(2R)-2-azaniumyl-2-carboxylatoethyl]sulfanyl}butanoate | cytosol | 2.5.1.48, 4.2.99.9 | WP_027888892.1 or WP_027888730.1 or WP_027886730.1 | -
rxn00647_c0: L-Cysteine:2-oxoglutarate aminotransferase | 2-Oxoglutarate + L-Cysteine <=> Mercaptopyruvate + L-Glutamate | cytosol | 2.6.1.1, 2.6.1.3 | WP_027886822.1 or WP_027887539.1 | -
rxn02229_c0: 3-Mercaptopyruvate:cyanide sulfurtransferase | Sulfite + Mercaptopyruvate => Pyruvate + H2S2O3 | cytosol | 2.8.1.2 | - | -
rxn06078_c0: O-acetyl-L-homoserine acetate-lyase (L-homocysteine forming) | O-Acetyl-L-homoserine + H2S2O3 + trdrd => Acetate + H+ + Sulfite + Homocysteine + trdox | cytosol | - | WP_027888730.1 or WP_027886730.1 | -
rxn00693_c0: 5-Methyltetrahydrofolate:L-homocysteine S-methyltransferase | Homocysteine + 5-Methyltetrahydrofolate <=> L-Methionine + Tetrahydrofolate | cytosol | 2.1.1.13 | WP_223299851.1 | -
rxn00126_c0: ATP:L-methionine S-adenosyltransferase | L-Methionine + H2O + ATP => S-Adenosyl-L-methionine + Phosphate + PPi + H+ | cytosol | 2.5.1.6 | WP_027886447.1 | -
rxn00127_c0: S-adenosyl-L-methionine carboxy-lyase [(5-deoxy-5-adenosyl)(3-aminopropyl)methylsulfonium-forming] | S-Adenosyl-L-methionine + H+ => CO2 + S-Adenosylmethioninamine | cytosol | 4.1.1.50 | WP_027886873.1 | -
rxn01406_c0: S-Adenosylmethioninamine:putrescine 3-aminopropyltransferase | S-Adenosylmethioninamine + Putrescine => H+ + 5-Methylthioadenosine + Spermidine | cytosol | 2.5.1.16 | WP_027886874.1 | -
rxn01021_c0: Methylthioadenosine methylthioribohydrolase | 5-Methylthioadenosine + H2O <=> Adenine + 5-Methylthio-D-ribose | cytosol | 3.2.2.16, 3.2.2.9 | WP_027888143.1 and WP_027888143.1 | -
rxn00143_c0: S-Adenosyl-L-homocysteine homocysteinylribohydrolase | S-Adenosyl-homocysteine + H2O <=> Adenine + S-Ribosylhomocysteine | cytosol | 3.2.2.9 | WP_027888143.1 | -
rxn06077_c0: L-methionine:oxidized-thioredoxin S-oxidoreductase | H2O + L-Methionine + trdox <=> L-Methionine S-oxide + trdrd | cytosol | 1.8.4.13, 1.8.4.14 | WP_027888480.1 | -
rxn15091_c0: L-cysteine:2-oxoglutarate aminotransferase | 2-Oxoglutarate + L-Cysteine => D-Glutamate + Mercaptopyruvate | cytosol | 2.6.1.1 | - | -
rxn03057_c0: 5-Methylthio-5-deoxy-D-ribose-1-phosphate ketol-isomerase | methylthioribose-1-phosphate <=> methylthioribulose-1-phosphate | cytosol | 5.3.1.23 | WP_027888027.1 | -
rxn05957_c0: O4-succinyl-L-homoserine:hydrogen sulfide S-(3-amino-3-carboxypropyl)transferase | O-Succinyl-L-homoserine + H2S => Succinate + Homocysteine | cytosol | 2.5.1.-, 2.5.1.48 | WP_027888892.1 or WP_027888730.1 or WP_027886730.1 | -
rxn00740_c0: O-Succinyl-L-homoserine succinate-lyase (deaminating; 2-oxobutanoate-forming) | H2O + O-Succinyl-L-homoserine => NH3 + Succinate + H+ + 2-Oxobutyrate | cytosol | 2.5.1.48, 4.3.1.- | WP_027888892.1 | -
rxn01303_c0: Acetyl-CoA:L-homoserine O-acetyltransferase | Acetyl-CoA + L-Homoserine => CoA + O-Acetyl-L-homoserine | cytosol | 2.3.1.31 | WP_027886731.1 | -
rxn00952_c0: O-acetyl-L-homoserine:hydrogen sulfide S-(3-amino-3-carboxypropyl)transferase | H2S + O-Acetyl-L-homoserine => Acetate + Homocysteine | cytosol | 2.5.1.49, 4.2.99.10 | WP_027888730.1 or WP_027886730.1 | -
rxn00141_c0: S-Adenosyl-L-homocysteine hydrolase | H2O + S-Adenosyl-homocysteine => Homocysteine + Adenosine | cytosol | 3.3.1.1 | - | -

Genes: WP_223299583.1, WP_027888527.1, WP_223299582.1, WP_027888143.1, WP_027886677.1, WP_027888027.1, WP_027888892.1, WP_027888730.1, WP_027886730.1, WP_027886447.1, WP_027886822.1, WP_027887539.1, WP_027888480.1, WP_027886731.1, WP_223299851.1, WP_027886874.1, WP_027886873.1